Path2Models BMID000000141742: Limonene and pinene degradation
Organism: Escherichia coli O157:H7 (strain EC4115 / EHEC)
2 reactions and 2 genes.
The model assigns no subsystems; reactions are grouped by the KEGG pathway of their KEGG reaction, so a group may be only a fragment of its pathway. Arrows are two-way because the pipeline did not curate directions.

1. trans-2-Methyl-5-isopropylhexa-2,5-dienoyl-CoA hydro-lyase (MNXR4971_i), EC 4.2.1.17
   3-Hydroxy-2,6-dimethyl-5-methylene-heptanoyl-CoA <=> trans-2-Methyl-5-isopropylhexa-2,5-dienoyl-CoA + H2O  (intracellular)
   Genes: ECH74115_3484 or ECH74115_5285

2. cis-2-Methyl-5-isopropylhexa-2,5-dienoyl-CoA hydro-lyase (MNXR1023_i), EC 4.2.1.17
   3-Hydroxy-2,6-dimethyl-5-methylene-heptanoyl-CoA <=> cis-2-Methyl-5-isopropylhexa-2,5-dienoyl-CoA + H2O  (intracellular)
   Genes: ECH74115_3484 or ECH74115_5285